Pentose phosphate pathway in Lactobacillus brevis ATCC 367
Subsystem of AGORA2 Lactobacillus brevis ATCC 367, a genome-scale metabolic model of Lactobacillus brevis ATCC 367, version 2.01. It holds 23 reactions and 23 genes.
Reactions are grouped by the subsystem they have in other AGORA2 strains.

- ATP + 2-deoxy-D-ribose → 2-deoxy-D-ribose 5-phosphate(2-) + ADP + H+ in the cytoplasm. Deoxyribokinase (EC 2.7.1.15), encoded by 387344.13.peg.1348 or 387344.13.peg.2125.
- 2-deoxy-D-ribose 5-phosphate(2-) ⇌ Acetaldehyde + Glyceraldehyde 3-phosphate in the cytoplasm. 2-Deoxy-D-ribose-5-phosphate acetaldehyde-lyase (EC 4.1.2.4), encoded by 387344.13.peg.1499.
- 2-Dehydro-3-deoxy-D-gluconate 6-phosphate ⇌ Glyceraldehyde 3-phosphate + Pyruvate in the cytoplasm. 2-dehydro-3-deoxy-D-gluconate-6-phosphate (EC 4.1.2.14), encoded by 387344.13.peg.321.
- Glyceraldehyde 3-phosphate + Sedoheptulose 7-phosphate ⇌ D-Erythrose 4-phosphate + D-Fructose 6-phosphate in the cytoplasm. Transaldolase (EC 2.2.1.2), encoded by 387344.15.peg.737.
- D-Erythrose 4-phosphate + D-xylulose 5-phosphate(2-) ⇌ D-Fructose 6-phosphate + Glyceraldehyde 3-phosphate in the cytoplasm. Transketolase (EC 2.2.1.1), encoded by 387344.13.peg.1347.
- alpha-D-Ribose 5-phosphate + D-xylulose 5-phosphate(2-) ⇌ Glyceraldehyde 3-phosphate + Sedoheptulose 7-phosphate in the cytoplasm. Transketolase (EC 2.2.1.1), encoded by 387344.13.peg.1347.
- 2-Deoxy-D-ribose 1-phosphate ⇌ 2-deoxy-D-ribose 5-phosphate(2-) in the cytoplasm. 2-Deoxy-D-Ribose 1-Phosphate 1, 5-Phosphomutase Ec:5.4.2.7, encoded by 387344.13.peg.1498 or 387344.13.peg.1964.
- beta-D-glucose 6-phosphate + NADP+ ⇌ 6-phospho-D-glucono-1,5-lactone + H+ + NADPH in the cytoplasm. beta-D-Glucose-6-phosphateNADP+ 1-oxoreductase (EC 1.1.1.49), encoded by 387344.13.peg.94.
- 6-phospho-D-glucono-1,5-lactone + H2O → 6-Phospho-D-gluconate + H+ in the cytoplasm. 6-Phosphogluconolactonase (EC 3.1.1.31), encoded by 387344.13.peg.1773.
- 6-Phospho-D-gluconate + NADP+ → CO2 + NADPH + D-ribulose 5-phosphate(2-) in the cytoplasm. Phosphogluconate Dehydrogenase (EC 1.1.1.351, 1.1.1.44), encoded by 387344.13.peg.141 or 387344.13.peg.91.
- D-ribulose 5-phosphate(2-) ⇌ D-xylulose 5-phosphate(2-) in the cytoplasm. Ribulose 5-Phosphate 3-Epimerase (EC 5.1.3.1), encoded by 387344.13.peg.933.
- phosphate + D-xylulose 5-phosphate(2-) → Acetyl phosphate + Glyceraldehyde 3-phosphate + H2O in the cytoplasm. D-Xylulose 5-phosphate D-glyceraldehyde-3-phosphate-lyase (EC 4.1.2.22), encoded by 387344.13.peg.472.
- alpha-D-Ribose 5-phosphate ⇌ D-ribulose 5-phosphate(2-) in the cytoplasm. Ribose-5-Phosphate Isomerase (EC 5.3.1.6), encoded by 387344.13.peg.554.
- D-Glucose 6-phosphate + NADP+ → 6-phospho-D-glucono-1,5-lactone + H+ + NADPH in the cytoplasm. glucose 6-phosphate dehydrogenase, encoded by 387344.13.peg.94.
- ATP + D-gluconate → 6-Phospho-D-gluconate + ADP + H+ in the cytoplasm. gluconokinase (EC 2.7.1.12), encoded by 387344.13.peg.140 or 387344.13.peg.1489.
- beta D-glucose + NAD+ ⇌ Gluconolactone + H+ + NADH in the cytoplasm. beta-D-Glucose:NAD+ 1-oxoreductase (EC 1.1.1.47), encoded by 387344.13.peg.163 or 387344.15.peg.341.
- beta D-glucose + NADP+ ⇌ Gluconolactone + H+ + NADPH in the cytoplasm. beta-D-Glucose:NADP+ 1-oxoreductase (EC 1.1.1.47), encoded by 387344.13.peg.163 or 387344.15.peg.341.
- alpha-D-Ribose 1-phosphate ⇌ alpha-D-Ribose 5-phosphate in the cytoplasm. Phosphopentomutase (EC 5.4.2.-, 5.4.2.2, 5.4.2.7), encoded by 387344.13.peg.1498 or 387344.13.peg.1964.
- ATP + alpha-D-Ribose 5-phosphate ⇌ AMP + H+ + 5-Phospho-alpha-D-ribose 1-diphosphate in the cytoplasm. Phosphoribosylpyrophosphate Synthetase (EC 2.7.6.1), encoded by 387344.13.peg.1357 or 387344.13.peg.468.
- ATP + D-ribose → ADP + H+ + alpha-D-Ribose 5-phosphate in the cytoplasm. Ribokinase (EC 2.7.1.15), encoded by 387344.13.peg.1348 or 387344.13.peg.2125.
- ATP + D-ribulose → ADP + H+ + D-ribulose 5-phosphate(2-) in the cytoplasm. D-Ribulokinase (EC 2.7.1.47), encoded by 387344.13.peg.1637.
- ATP + L-Ribulose → ADP + H+ + L-Ribulose 5-phosphate in the cytoplasm. L-ribulokinase (L-ribulose) (EC 2.7.1.16), encoded by 387344.13.peg.1637.
- ATP + D-xylulose → ADP + H+ + D-xylulose 5-phosphate(2-) in the cytoplasm. Xylulokinase (EC 2.7.1.17), encoded by 387344.13.peg.182.

Genes: 387344.13.peg.1348, 387344.13.peg.2125, 387344.13.peg.1499, 387344.13.peg.321, 387344.13.peg.94, 387344.13.peg.141, 387344.13.peg.91, 387344.13.peg.140, 387344.13.peg.1489, 387344.13.peg.163, 387344.15.peg.341, 387344.13.peg.1773, 387344.13.peg.1498, 387344.13.peg.1964, 387344.13.peg.1357, 387344.13.peg.468, 387344.13.peg.1637, 387344.13.peg.933, 387344.13.peg.554, 387344.15.peg.737, 387344.13.peg.1347, 387344.13.peg.472, 387344.13.peg.182